One subsystem of carve_LBmedium_gram_Btheta (inestm28/BioinformaticsDissertation2022), a genome-scale metabolic model of an organism or community that the file does not name: 9 reactions and 7 genes.
The model file names no subsystems; reactions are grouped by the subsystem or pathway that their identifiers have in BiGG, VMH, KEGG or MetaCyc, so a group may be only a fragment of its pathway.

1. AAAN
   Acetaldehyde + Acetyl-CoA + H+ + NADH ⇌ S-acetoin + CoA + NAD+  (cytosol)
   Genes: WP_008766155.1

2. R R  butanediol dehydrogenase, EC 1.1.1.4
   R R 2 3 Butanediol + NAD+ ⇌ R Acetoin + H+ + NADH  (cytosol)
   Genes: WP_225026697.1

3. Acetoin dehydrogenase, EC 1.1.1.303
   R Acetoin + NAD+ → Diacetyl + H+ + NADH  (cytosol)

4. ACTD_1
   Diacetyl + NADH + H+ → R Acetoin + NAD+  (cytosol)
   Genes: WP_008762708.1

5. SAOR
   Diacetyl + NADH + H+ → S-acetoin + NAD+  (cytosol)
   Genes: WP_008762708.1

6. Butyrate kinase, EC 2.7.2.7
   ATP + Butyrate (n-C4:0) ⇌ ADP + Butanoyl phosphate  (cytosol)
   Genes: WP_008765189.1

7. Phosphate butyryltransferase, EC 2.3.1.19
   Butanoyl-CoA + Phosphate ⇌ Butanoyl phosphate + CoA  (cytosol)
   Genes: WP_008763574.1

8. HCO3 equilibration reaction, EC 4.2.1.1
   CO2 + H2O ⇌ H+ + Bicarbonate  (cytosol)
   Genes: WP_008763367.1 (can also be spontaneous)

9. T2ECR
   Crotonoyl-CoA + H+ + NADPH → Butanoyl-CoA + NADP+  (cytosol)
   Genes: WP_008763249.1

Subsystem: Butanoate metabolism